370_genome (pavan-kumar-s/community_modelling): L-methionine degradation I (to L-homocysteine)
Organism: an organism or community that the file does not name
4 reactions and 2 genes.

1. ATP:L-methionine S-adenosyltransferase (rxn00126_c0), EC 2.5.1.6, 2.4.2.13
   H2O + ATP + L-Methionine -> H+ + Phosphate + PPi + S-Adenosyl-L-methionine  (cytosol)
   Genes: NODE_2_203645_204850

2. S-Adenosyl-L-homocysteine hydrolase (rxn00141_c0), EC 3.3.1.1
   H2O + S-Adenosyl-homocysteine <-> Homocysteine + Adenosine  (cytosol)
   Genes: NODE_1_190943_189774

3. Se-Adenosylselenohomocysteine hydrolase (rxn03378_c0), EC 3.3.1.1
   H2O + Se-Adenosylselenohomocysteine <-> Adenosine + Selenohomocysteine  (cytosol)
   Genes: NODE_1_190943_189774

4. ATP:L-selenomethione S-adenosyltransferase (rxn03264_c0), EC 2.5.1.6, 2.4.2.13
   H2O + ATP + Selenomethionine -> H+ + Phosphate + PPi + Se-Adenosylselenomethionine  (cytosol)
   Genes: NODE_2_203645_204850